A KEGG organism pathway
Organism: Alteromonas naphthalenivorans (Prokaryotes > Bacteria > other Gammaproteobacteria > Alteromonas)
The steps and any description are KEGG's general ones. This genome's genes are matched to them by orthology.

Reaction sequence 1:
1. Acetyl-[acyl-carrier protein] + Malonyl-[acyl-carrier protein] => Acetoacetyl-[acp]. Acetyl-[acyl-carrier protein] + Malonyl-[acyl-carrier protein] <=> Acetoacetyl-[acp] + CO2 + Acyl-carrier protein (R04355, EC 2.3.1.179, 2.3.1.41). Catalysed by 3-oxoacyl-[acyl-carrier-protein] synthase I: ambt_05030; 3-oxoacyl-[acyl-carrier-protein] synthase II: ambt_09975.
2. Acetoacetyl-[acp] => (3R)-3-Hydroxybutanoyl-[acyl-carrier protein]. (3R)-3-Hydroxybutanoyl-[acyl-carrier protein] + NADP+ <=> Acetoacetyl-[acp] + NADPH + H+ (R04533, EC 1.1.1.100). Catalysed by 3-oxoacyl-[acyl-carrier protein] reductase: ambt_03340, ambt_09825, ambt_09985, ambt_13360.
3. (3R)-3-Hydroxybutanoyl-[acyl-carrier protein] => But-2-enoyl-[acyl-carrier protein]. (3R)-3-Hydroxybutanoyl-[acyl-carrier protein] <=> But-2-enoyl-[acyl-carrier protein] + H2O (R04428, EC 4.2.1.59). Catalysed by 3-hydroxyacyl-[acyl-carrier protein] dehydratase / trans-2-decenoyl-[acyl-carrier protein] isomerase: ambt_08105; 3-hydroxyacyl-[acyl-carrier-protein] dehydratase: fabZ (ambt_13655).
4. But-2-enoyl-[acyl-carrier protein] => Butyryl-[acp]. Butyryl-[acp] + NAD+ <=> But-2-enoyl-[acyl-carrier protein] + NADH + H+ (R04429, EC 1.3.1.9). Catalysed by enoyl-[acyl-carrier protein] reductase / trans-2-enoyl-CoA reductase (NAD+): ambt_00440.
5. Butyryl-[acp] + Malonyl-[acyl-carrier protein] => 3-Oxohexanoyl-[acp]. Butyryl-[acp] + Malonyl-[acyl-carrier protein] <=> 3-Oxohexanoyl-[acp] + CO2 + Acyl-carrier protein (R04952, EC 2.3.1.179, 2.3.1.41). Catalysed by 3-oxoacyl-[acyl-carrier-protein] synthase I: ambt_05030; 3-oxoacyl-[acyl-carrier-protein] synthase II: ambt_09975.
6. 3-Oxohexanoyl-[acp] => (3R)-3-Hydroxyhexanoyl-[acyl-carrier protein]. (3R)-3-Hydroxyhexanoyl-[acyl-carrier protein] + NADP+ <=> 3-Oxohexanoyl-[acp] + NADPH + H+ (R04953, EC 1.1.1.100). Catalysed by 3-oxoacyl-[acyl-carrier protein] reductase: ambt_03340, ambt_09825, ambt_09985, ambt_13360.
7. (3R)-3-Hydroxyhexanoyl-[acyl-carrier protein] => trans-Hex-2-enoyl-[acp]. (3R)-3-Hydroxyhexanoyl-[acyl-carrier protein] <=> trans-Hex-2-enoyl-[acp] + H2O (R04954, EC 4.2.1.59). Catalysed by 3-hydroxyacyl-[acyl-carrier protein] dehydratase / trans-2-decenoyl-[acyl-carrier protein] isomerase: ambt_08105; 3-hydroxyacyl-[acyl-carrier-protein] dehydratase: fabZ.
8. trans-Hex-2-enoyl-[acp] => Hexanoyl-[acp]. Hexanoyl-[acp] + NAD+ <=> trans-Hex-2-enoyl-[acp] + NADH + H+ (R04955, EC 1.3.1.9). Catalysed by enoyl-[acyl-carrier protein] reductase / trans-2-enoyl-CoA reductase (NAD+): ambt_00440.
9. Hexanoyl-[acp] + Malonyl-[acyl-carrier protein] => 3-Oxooctanoyl-[acp]. Hexanoyl-[acp] + Malonyl-[acyl-carrier protein] <=> 3-Oxooctanoyl-[acp] + CO2 + Acyl-carrier protein (R04957, EC 2.3.1.179, 2.3.1.41). Catalysed by 3-oxoacyl-[acyl-carrier-protein] synthase I: ambt_05030; 3-oxoacyl-[acyl-carrier-protein] synthase II: ambt_09975.
10. 3-Oxooctanoyl-[acp] => (3R)-3-Hydroxyoctanoyl-[acyl-carrier protein]. (3R)-3-Hydroxyoctanoyl-[acyl-carrier protein] + NADP+ <=> 3-Oxooctanoyl-[acp] + NADPH + H+ (R04536, EC 1.1.1.100). Catalysed by 3-oxoacyl-[acyl-carrier protein] reductase: ambt_03340, ambt_09825, ambt_09985, ambt_13360.
11. (3R)-3-Hydroxyoctanoyl-[acyl-carrier protein] => trans-Oct-2-enoyl-[acp]. (3R)-3-Hydroxyoctanoyl-[acyl-carrier protein] <=> trans-Oct-2-enoyl-[acp] + H2O (R04537, EC 4.2.1.59). Catalysed by 3-hydroxyacyl-[acyl-carrier protein] dehydratase / trans-2-decenoyl-[acyl-carrier protein] isomerase: ambt_08105; 3-hydroxyacyl-[acyl-carrier-protein] dehydratase: fabZ.
12. trans-Oct-2-enoyl-[acp] => Octanoyl-[acp]. Octanoyl-[acp] + NAD+ <=> trans-Oct-2-enoyl-[acp] + NADH + H+ (R04958, EC 1.3.1.9). Catalysed by enoyl-[acyl-carrier protein] reductase / trans-2-enoyl-CoA reductase (NAD+): ambt_00440.
13. Octanoyl-[acp] + Malonyl-[acyl-carrier protein] => 3-Oxodecanoyl-[acp]. Octanoyl-[acp] + Malonyl-[acyl-carrier protein] <=> 3-Oxodecanoyl-[acp] + CO2 + Acyl-carrier protein (R04960, EC 2.3.1.179, 2.3.1.41). Catalysed by 3-oxoacyl-[acyl-carrier-protein] synthase I: ambt_05030; 3-oxoacyl-[acyl-carrier-protein] synthase II: ambt_09975.
14. 3-Oxodecanoyl-[acp] => (3R)-3-Hydroxydecanoyl-[acyl-carrier protein]. (3R)-3-Hydroxydecanoyl-[acyl-carrier protein] + NADP+ <=> 3-Oxodecanoyl-[acp] + NADPH (R04534, EC 1.1.1.100). Catalysed by 3-oxoacyl-[acyl-carrier protein] reductase: ambt_03340, ambt_09825, ambt_09985, ambt_13360.
15. (3R)-3-Hydroxydecanoyl-[acyl-carrier protein] => trans-Dec-2-enoyl-[acp]. (3R)-3-Hydroxydecanoyl-[acyl-carrier protein] <=> trans-Dec-2-enoyl-[acp] + H2O (R04535, EC 4.2.1.59). Catalysed by 3-hydroxyacyl-[acyl-carrier protein] dehydratase / trans-2-decenoyl-[acyl-carrier protein] isomerase: ambt_08105; 3-hydroxyacyl-[acyl-carrier-protein] dehydratase: fabZ.
16. trans-Dec-2-enoyl-[acp] => Decanoyl-[acp]. Decanoyl-[acp] + NAD+ <=> trans-Dec-2-enoyl-[acp] + NADH + H+ (R04961, EC 1.3.1.9). Catalysed by enoyl-[acyl-carrier protein] reductase / trans-2-enoyl-CoA reductase (NAD+): ambt_00440.
17. Decanoyl-[acp] + Malonyl-[acyl-carrier protein] => 3-Oxododecanoyl-[acp]. Decanoyl-[acp] + Malonyl-[acyl-carrier protein] <=> 3-Oxododecanoyl-[acp] + CO2 + Acyl-carrier protein (R04963, EC 2.3.1.179, 2.3.1.41). Catalysed by 3-oxoacyl-[acyl-carrier-protein] synthase I: ambt_05030; 3-oxoacyl-[acyl-carrier-protein] synthase II: ambt_09975.
18. 3-Oxododecanoyl-[acp] => (3R)-3-Hydroxydodecanoyl-[acyl-carrier protein]. (3R)-3-Hydroxydodecanoyl-[acyl-carrier protein] + NADP+ <=> 3-Oxododecanoyl-[acp] + NADPH + H+ (R04964, EC 1.1.1.100). Catalysed by 3-oxoacyl-[acyl-carrier protein] reductase: ambt_03340, ambt_09825, ambt_09985, ambt_13360.
19. (3R)-3-Hydroxydodecanoyl-[acyl-carrier protein] => trans-Dodec-2-enoyl-[acp]. (3R)-3-Hydroxydodecanoyl-[acyl-carrier protein] <=> trans-Dodec-2-enoyl-[acp] + H2O (R04965, EC 4.2.1.59). Catalysed by 3-hydroxyacyl-[acyl-carrier protein] dehydratase / trans-2-decenoyl-[acyl-carrier protein] isomerase: ambt_08105; 3-hydroxyacyl-[acyl-carrier-protein] dehydratase: fabZ.
20. trans-Dodec-2-enoyl-[acp] => Dodecanoyl-[acyl-carrier protein]. Dodecanoyl-[acyl-carrier protein] + NAD+ <=> trans-Dodec-2-enoyl-[acp] + NADH + H+ (R04724, EC 1.3.1.9). Catalysed by enoyl-[acyl-carrier protein] reductase / trans-2-enoyl-CoA reductase (NAD+): ambt_00440.
21. Dodecanoyl-[acyl-carrier protein] + Malonyl-[acyl-carrier protein] => 3-Oxotetradecanoyl-[acp]. Dodecanoyl-[acyl-carrier protein] + Malonyl-[acyl-carrier protein] <=> 3-Oxotetradecanoyl-[acp] + CO2 + Acyl-carrier protein (R04726, EC 2.3.1.179, 2.3.1.41). Catalysed by 3-oxoacyl-[acyl-carrier-protein] synthase I: ambt_05030; 3-oxoacyl-[acyl-carrier-protein] synthase II: ambt_09975.
22. 3-Oxotetradecanoyl-[acp] => (3R)-3-Hydroxytetradecanoyl-[acyl-carrier protein]. (3R)-3-Hydroxytetradecanoyl-[acyl-carrier protein] + NADP+ <=> 3-Oxotetradecanoyl-[acp] + NADPH + H+ (R04566, EC 1.1.1.100). Catalysed by 3-oxoacyl-[acyl-carrier protein] reductase: ambt_03340, ambt_09825, ambt_09985, ambt_13360.
23. (3R)-3-Hydroxytetradecanoyl-[acyl-carrier protein] => trans-Tetradec-2-enoyl-[acp]. (3R)-3-Hydroxytetradecanoyl-[acyl-carrier protein] <=> trans-Tetradec-2-enoyl-[acp] + H2O (R04568, EC 4.2.1.59). Catalysed by 3-hydroxyacyl-[acyl-carrier protein] dehydratase / trans-2-decenoyl-[acyl-carrier protein] isomerase: ambt_08105; 3-hydroxyacyl-[acyl-carrier-protein] dehydratase: fabZ.
24. trans-Tetradec-2-enoyl-[acp] => Tetradecanoyl-[acp]. Tetradecanoyl-[acp] + NAD+ <=> trans-Tetradec-2-enoyl-[acp] + NADH + H+ (R04966, EC 1.3.1.9). Catalysed by enoyl-[acyl-carrier protein] reductase / trans-2-enoyl-CoA reductase (NAD+): ambt_00440.
25. Tetradecanoyl-[acp] + Malonyl-[acyl-carrier protein] => 3-Oxohexadecanoyl-[acp]. Tetradecanoyl-[acp] + Malonyl-[acyl-carrier protein] <=> 3-Oxohexadecanoyl-[acp] + CO2 + Acyl-carrier protein (R04968, EC 2.3.1.179, 2.3.1.41). Catalysed by 3-oxoacyl-[acyl-carrier-protein] synthase I: ambt_05030; 3-oxoacyl-[acyl-carrier-protein] synthase II: ambt_09975.
26. 3-Oxohexadecanoyl-[acp] => (3R)-3-Hydroxypalmitoyl-[acyl-carrier protein]. (3R)-3-Hydroxypalmitoyl-[acyl-carrier protein] + NADP+ <=> 3-Oxohexadecanoyl-[acp] + NADPH + H+ (R04543, EC 1.1.1.100). Catalysed by 3-oxoacyl-[acyl-carrier protein] reductase: ambt_03340, ambt_09825, ambt_09985, ambt_13360.
27. (3R)-3-Hydroxypalmitoyl-[acyl-carrier protein] => trans-Hexadec-2-enoyl-[acp]. (3R)-3-Hydroxypalmitoyl-[acyl-carrier protein] <=> trans-Hexadec-2-enoyl-[acp] + H2O (R04544, EC 4.2.1.59). Catalysed by 3-hydroxyacyl-[acyl-carrier protein] dehydratase / trans-2-decenoyl-[acyl-carrier protein] isomerase: ambt_08105; 3-hydroxyacyl-[acyl-carrier-protein] dehydratase: fabZ.
28. trans-Hexadec-2-enoyl-[acp] => Hexadecanoyl-[acp]. Hexadecanoyl-[acp] + NAD+ <=> trans-Hexadec-2-enoyl-[acp] + NADH + H+ (R04969, EC 1.3.1.9). Catalysed by enoyl-[acyl-carrier protein] reductase / trans-2-enoyl-CoA reductase (NAD+): ambt_00440.

Reaction sequence 2:
1. Palmitoyl-CoA => trans-Hexadec-2-enoyl-CoA. Palmitoyl-CoA + FAD <=> trans-Hexadec-2-enoyl-CoA + FADH2 (R01279, EC 1.3.8.7, 1.3.99.-). Catalysed by acyl-CoA dehydrogenase: ambt_06540, ambt_18510; acyl-CoA dehydrogenase: ambt_03485, fadE (ambt_08925).
2. trans-Hexadec-2-enoyl-CoA <=> (S)-3-Hydroxyhexadecanoyl-CoA. (S)-3-Hydroxyhexadecanoyl-CoA <=> trans-Hexadec-2-enoyl-CoA + H2O (R04738, EC 4.2.1.17). Catalysed by enoyl-CoA hydratase: ambt_03365, ambt_04880; 3-hydroxyacyl-CoA dehydrogenase / enoyl-CoA hydratase / 3-hydroxybutyryl-CoA epimerase: fadJ (ambt_12355); 3-hydroxyacyl-CoA dehydrogenase / enoyl-CoA hydratase / 3-hydroxybutyryl-CoA epimerase / enoyl-CoA isomerase: fadB (ambt_15565).
3. (S)-3-Hydroxyhexadecanoyl-CoA <=> 3-Oxopalmitoyl-CoA. (S)-3-Hydroxyhexadecanoyl-CoA + NAD+ <=> 3-Oxopalmitoyl-CoA + NADH + H+ (R04737, EC 1.1.1.35). Catalysed by 3-hydroxyacyl-CoA dehydrogenase / enoyl-CoA hydratase / 3-hydroxybutyryl-CoA epimerase: fadJ; 3-hydroxyacyl-CoA dehydrogenase / enoyl-CoA hydratase / 3-hydroxybutyryl-CoA epimerase / enoyl-CoA isomerase: fadB; 3-hydroxyacyl-CoA dehydrogenase: ambt_06575.
4. 3-Oxopalmitoyl-CoA <=> Tetradecanoyl-CoA + Acetyl-CoA. Tetradecanoyl-CoA + Acetyl-CoA <=> CoA + 3-Oxopalmitoyl-CoA (R03991, EC 2.3.1.16). Catalysed by acetyl-CoA acyltransferase: ambt_06580, fadI (ambt_12360), fadA (ambt_15570).
5. Tetradecanoyl-CoA => trans-Tetradec-2-enoyl-CoA. Tetradecanoyl-CoA + FAD <=> trans-Tetradec-2-enoyl-CoA + FADH2 (R03990, EC 1.3.8.7, 1.3.99.-). Catalysed by acyl-CoA dehydrogenase: ambt_06540, ambt_18510; acyl-CoA dehydrogenase: ambt_03485, fadE.
6. trans-Tetradec-2-enoyl-CoA <=> (S)-3-Hydroxytetradecanoyl-CoA. (S)-3-Hydroxytetradecanoyl-CoA <=> trans-Tetradec-2-enoyl-CoA + H2O (R04740, EC 4.2.1.17). Catalysed by enoyl-CoA hydratase: ambt_03365, ambt_04880; 3-hydroxyacyl-CoA dehydrogenase / enoyl-CoA hydratase / 3-hydroxybutyryl-CoA epimerase: fadJ; 3-hydroxyacyl-CoA dehydrogenase / enoyl-CoA hydratase / 3-hydroxybutyryl-CoA epimerase / enoyl-CoA isomerase: fadB.
7. (S)-3-Hydroxytetradecanoyl-CoA <=> 3-Oxotetradecanoyl-CoA. (S)-3-Hydroxytetradecanoyl-CoA + NAD+ <=> 3-Oxotetradecanoyl-CoA + NADH (R04739, EC 1.1.1.35). Catalysed by 3-hydroxyacyl-CoA dehydrogenase / enoyl-CoA hydratase / 3-hydroxybutyryl-CoA epimerase: fadJ; 3-hydroxyacyl-CoA dehydrogenase / enoyl-CoA hydratase / 3-hydroxybutyryl-CoA epimerase / enoyl-CoA isomerase: fadB; 3-hydroxyacyl-CoA dehydrogenase: ambt_06575.
8. 3-Oxotetradecanoyl-CoA <=> Lauroyl-CoA + Acetyl-CoA. Lauroyl-CoA + Acetyl-CoA <=> CoA + 3-Oxotetradecanoyl-CoA (R03858, EC 2.3.1.16). Catalysed by acetyl-CoA acyltransferase: ambt_06580, fadI, fadA.
9. Lauroyl-CoA => 2-trans-Dodecenoyl-CoA. Lauroyl-CoA + FAD <=> 2-trans-Dodecenoyl-CoA + FADH2 (R03857, EC 1.3.8.7, 1.3.99.-). Catalysed by acyl-CoA dehydrogenase: ambt_06540, ambt_18510; acyl-CoA dehydrogenase: ambt_03485, fadE.
10. 2-trans-Dodecenoyl-CoA <=> (S)-3-Hydroxydodecanoyl-CoA. (S)-3-Hydroxydodecanoyl-CoA <=> 2-trans-Dodecenoyl-CoA + H2O (R04170, EC 4.2.1.17). Catalysed by enoyl-CoA hydratase: ambt_03365, ambt_04880; 3-hydroxyacyl-CoA dehydrogenase / enoyl-CoA hydratase / 3-hydroxybutyryl-CoA epimerase: fadJ; 3-hydroxyacyl-CoA dehydrogenase / enoyl-CoA hydratase / 3-hydroxybutyryl-CoA epimerase / enoyl-CoA isomerase: fadB.
11. (S)-3-Hydroxydodecanoyl-CoA <=> 3-Oxododecanoyl-CoA. (S)-3-Hydroxydodecanoyl-CoA + NAD+ <=> 3-Oxododecanoyl-CoA + NADH + H+ (R04741, EC 1.1.1.35). Catalysed by 3-hydroxyacyl-CoA dehydrogenase / enoyl-CoA hydratase / 3-hydroxybutyryl-CoA epimerase: fadJ; 3-hydroxyacyl-CoA dehydrogenase / enoyl-CoA hydratase / 3-hydroxybutyryl-CoA epimerase / enoyl-CoA isomerase: fadB; 3-hydroxyacyl-CoA dehydrogenase: ambt_06575.
12. 3-Oxododecanoyl-CoA <=> Decanoyl-CoA + Acetyl-CoA. Decanoyl-CoA + Acetyl-CoA <=> CoA + 3-Oxododecanoyl-CoA (R04742, EC 2.3.1.16). Catalysed by acetyl-CoA acyltransferase: ambt_06580, fadI, fadA.
13. Decanoyl-CoA => trans-Dec-2-enoyl-CoA. Decanoyl-CoA + FAD <=> trans-Dec-2-enoyl-CoA + FADH2 (R04754, EC 1.3.8.7, 1.3.99.-). Catalysed by acyl-CoA dehydrogenase: ambt_06540, ambt_18510; acyl-CoA dehydrogenase: ambt_03485, fadE.
14. trans-Dec-2-enoyl-CoA <=> (S)-Hydroxydecanoyl-CoA. (S)-Hydroxydecanoyl-CoA <=> trans-Dec-2-enoyl-CoA + H2O (R04744, EC 4.2.1.17). Catalysed by enoyl-CoA hydratase: ambt_03365, ambt_04880; 3-hydroxyacyl-CoA dehydrogenase / enoyl-CoA hydratase / 3-hydroxybutyryl-CoA epimerase: fadJ; 3-hydroxyacyl-CoA dehydrogenase / enoyl-CoA hydratase / 3-hydroxybutyryl-CoA epimerase / enoyl-CoA isomerase: fadB.
15. (S)-Hydroxydecanoyl-CoA <=> 3-Oxodecanoyl-CoA. (S)-Hydroxydecanoyl-CoA + NAD+ <=> 3-Oxodecanoyl-CoA + NADH + H+ (R04743, EC 1.1.1.35). Catalysed by 3-hydroxyacyl-CoA dehydrogenase: ambt_06575.
16. 3-Oxodecanoyl-CoA <=> Octanoyl-CoA + Acetyl-CoA. Octanoyl-CoA + Acetyl-CoA <=> CoA + 3-Oxodecanoyl-CoA (R03778, EC 2.3.1.16). Catalysed by acetyl-CoA acyltransferase: ambt_06580, fadI, fadA.
17. Octanoyl-CoA => trans-Oct-2-enoyl-CoA. Octanoyl-CoA + FAD <=> trans-Oct-2-enoyl-CoA + FADH2 (R03777, EC 1.3.8.7, 1.3.99.-). Catalysed by acyl-CoA dehydrogenase: ambt_06540, ambt_18510; acyl-CoA dehydrogenase: ambt_03485, fadE.
18. trans-Oct-2-enoyl-CoA <=> (S)-3-Hydroxyoctanoyl-CoA. (S)-3-Hydroxyoctanoyl-CoA <=> trans-Oct-2-enoyl-CoA + H2O (R04746, EC 4.2.1.17). Catalysed by enoyl-CoA hydratase: ambt_03365, ambt_04880; 3-hydroxyacyl-CoA dehydrogenase / enoyl-CoA hydratase / 3-hydroxybutyryl-CoA epimerase: fadJ; 3-hydroxyacyl-CoA dehydrogenase / enoyl-CoA hydratase / 3-hydroxybutyryl-CoA epimerase / enoyl-CoA isomerase: fadB.
19. (S)-3-Hydroxyoctanoyl-CoA <=> 3-Oxooctanoyl-CoA. (S)-3-Hydroxyoctanoyl-CoA + NAD+ <=> 3-Oxooctanoyl-CoA + NADH + H+ (R04745, EC 1.1.1.35). Catalysed by 3-hydroxyacyl-CoA dehydrogenase / enoyl-CoA hydratase / 3-hydroxybutyryl-CoA epimerase: fadJ; 3-hydroxyacyl-CoA dehydrogenase / enoyl-CoA hydratase / 3-hydroxybutyryl-CoA epimerase / enoyl-CoA isomerase: fadB; 3-hydroxyacyl-CoA dehydrogenase: ambt_06575.
20. 3-Oxooctanoyl-CoA <=> Hexanoyl-CoA + Acetyl-CoA. Hexanoyl-CoA + Acetyl-CoA <=> CoA + 3-Oxooctanoyl-CoA (R04747, EC 2.3.1.16). Catalysed by acetyl-CoA acyltransferase: ambt_06580, fadI, fadA.
21. Hexanoyl-CoA => trans-Hex-2-enoyl-CoA. Hexanoyl-CoA + FAD <=> trans-Hex-2-enoyl-CoA + FADH2 (R04751, EC 1.3.8.7, 1.3.99.-). Catalysed by acyl-CoA dehydrogenase: ambt_06540, ambt_18510; acyl-CoA dehydrogenase: ambt_03485, fadE.
22. trans-Hex-2-enoyl-CoA <=> (S)-Hydroxyhexanoyl-CoA. (S)-Hydroxyhexanoyl-CoA <=> trans-Hex-2-enoyl-CoA + H2O (R04749, EC 4.2.1.17). Catalysed by enoyl-CoA hydratase: ambt_03365, ambt_04880; 3-hydroxyacyl-CoA dehydrogenase / enoyl-CoA hydratase / 3-hydroxybutyryl-CoA epimerase: fadJ; 3-hydroxyacyl-CoA dehydrogenase / enoyl-CoA hydratase / 3-hydroxybutyryl-CoA epimerase / enoyl-CoA isomerase: fadB.
23. (S)-Hydroxyhexanoyl-CoA <=> 3-Oxohexanoyl-CoA. (S)-Hydroxyhexanoyl-CoA + NAD+ <=> 3-Oxohexanoyl-CoA + NADH + H+ (R04748, EC 1.1.1.35). Catalysed by 3-hydroxyacyl-CoA dehydrogenase / enoyl-CoA hydratase / 3-hydroxybutyryl-CoA epimerase: fadJ; 3-hydroxyacyl-CoA dehydrogenase / enoyl-CoA hydratase / 3-hydroxybutyryl-CoA epimerase / enoyl-CoA isomerase: fadB; 3-hydroxyacyl-CoA dehydrogenase: ambt_06575.
24. 3-Oxohexanoyl-CoA <=> Butanoyl-CoA + Acetyl-CoA. Acetyl-CoA + Butanoyl-CoA <=> CoA + 3-Oxohexanoyl-CoA (R01177, EC 2.3.1.16, 2.3.1.9). Catalysed by acetyl-CoA C-acetyltransferase: ambt_06580, ambt_10270; acetyl-CoA acyltransferase: ambt_06580, fadI, fadA.
25. Butanoyl-CoA <=> Crotonoyl-CoA. Butanoyl-CoA + FAD <=> FADH2 + Crotonoyl-CoA (R01175, EC 1.3.8.7, 1.3.99.-). Catalysed by acyl-CoA dehydrogenase: ambt_06540, ambt_18510; acyl-CoA dehydrogenase: ambt_03485, fadE.
26. Crotonoyl-CoA <=> (S)-3-Hydroxybutanoyl-CoA. (S)-3-Hydroxybutanoyl-CoA <=> Crotonoyl-CoA + H2O (R03026, EC 4.2.1.17). Catalysed by enoyl-CoA hydratase: ambt_03365, ambt_04880; 3-hydroxyacyl-CoA dehydrogenase / enoyl-CoA hydratase / 3-hydroxybutyryl-CoA epimerase: fadJ; 3-hydroxyacyl-CoA dehydrogenase / enoyl-CoA hydratase / 3-hydroxybutyryl-CoA epimerase / enoyl-CoA isomerase: fadB.
27. (S)-3-Hydroxybutanoyl-CoA <=> Acetoacetyl-CoA. (S)-3-Hydroxybutanoyl-CoA + NAD+ <=> Acetoacetyl-CoA + NADH + H+ (R01975, EC 1.1.1.35). Catalysed by 3-hydroxyacyl-CoA dehydrogenase / enoyl-CoA hydratase / 3-hydroxybutyryl-CoA epimerase: fadJ; 3-hydroxyacyl-CoA dehydrogenase / enoyl-CoA hydratase / 3-hydroxybutyryl-CoA epimerase / enoyl-CoA isomerase: fadB; 3-hydroxyacyl-CoA dehydrogenase: ambt_06575.
28. Acetoacetyl-CoA <=> Acetyl-CoA. 2 Acetyl-CoA <=> CoA + Acetoacetyl-CoA (R00238, EC 2.3.1.16, 2.3.1.9). Catalysed by acetyl-CoA C-acetyltransferase: ambt_06580, ambt_10270; acetyl-CoA acyltransferase: ambt_06580, fadI, fadA.

Reaction sequence 3 (genes listed for only part of it):
1. Acetyl-CoA => Malonyl-CoA. ATP + Acetyl-CoA + HCO3- <=> ADP + Orthophosphate + Malonyl-CoA (R00742, EC 6.4.1.2). Catalysed by acetyl-CoA carboxylase, biotin carboxylase subunit: ambt_21045; acetyl-CoA carboxylase carboxyl transferase subunit alpha: ambt_13630; acetyl-CoA carboxylase carboxyl transferase subunit beta: ambt_05065; acetyl-CoA carboxylase biotin carboxyl carrier protein: ambt_21040.
2. Malonyl-CoA => Malonyl-[acyl-carrier protein]. Malonyl-CoA + Acyl-carrier protein <=> CoA + Malonyl-[acyl-carrier protein] (R01626, EC 2.3.1.39). Catalysed by [acyl-carrier-protein] S-malonyltransferase: ambt_09990.
3. From the substrate of step 1: Acetyl-CoA => Acetyl-[acyl-carrier protein]. Reaction R01624. No gene is listed for this step.
4. Acetyl-[acyl-carrier protein] + Malonyl-[acyl-carrier protein] => Acetoacetyl-[acp]. Reaction R04355 (ambt_05030, ambt_09975), as in step 1 of reaction sequence 1.
  Alternative to steps 3-4: Acetyl-CoA + Malonyl-[acyl-carrier protein] => Acetoacetyl-[acp]. Acetyl-CoA + Malonyl-[acyl-carrier protein] <=> Acetoacetyl-[acp] + CoA + CO2 (R10707, EC 2.3.1.180). Catalysed by 3-oxoacyl-[acyl-carrier-protein] synthase III: ambt_09995.

Further reactions:
  Hexadecanoic acid => Palmitoyl-CoA. ATP + Hexadecanoic acid + CoA <=> AMP + Palmitoyl-CoA + Diphosphate (R01280, EC 6.2.1.3). Catalysed by long-chain-fatty-acid---CoA ligase: ambt_04760, ambt_06045, ambt_14855.
  Hexadecanoyl-[acp] => 3-Oxostearoyl-[acp]. Hexadecanoyl-[acp] + Malonyl-[acyl-carrier protein] <=> 3-Oxostearoyl-[acp] + Acyl-carrier protein + CO2 (R07762, EC 2.3.1.179, 2.3.1.41). Catalysed by 3-oxoacyl-[acyl-carrier-protein] synthase I: ambt_05030; 3-oxoacyl-[acyl-carrier-protein] synthase II: ambt_09975.
  3-Oxostearoyl-[acp] => (3R)-3-Hydroxyoctadecanoyl-[acyl-carrier protein]. 3-Oxostearoyl-[acp] + NADPH + H+ <=> (3R)-3-Hydroxyoctadecanoyl-[acyl-carrier protein] + NADP+ (R07763, EC 1.1.1.100). Catalysed by 3-oxoacyl-[acyl-carrier protein] reductase: ambt_03340, ambt_09825, ambt_09985, ambt_13360.
  (3R)-3-Hydroxyoctadecanoyl-[acyl-carrier protein] => (2E)-Octadecenoyl-[acp]. (3R)-3-Hydroxyoctadecanoyl-[acyl-carrier protein] <=> (2E)-Octadecenoyl-[acp] + H2O (R07764, EC 2.3.1.-, 4.2.1.-). Catalysed by 3-hydroxyacyl-[acyl-carrier-protein] dehydratase: fabZ.
  Links Stearoyl-CoA and Oleoyl-CoA. Stearoyl-CoA + 2 Ferrocytochrome b5 + Oxygen + 2 H+ <=> Oleoyl-CoA + 2 Ferricytochrome b5 + 2 H2O (R02222, EC 1.14.19.1). Catalysed by stearoyl-CoA desaturase (Delta-9 desaturase): ambt_00785.
  Links Stearoyl-CoA and Oleoyl-CoA. Stearoyl-CoA + NADPH + H+ + Oxygen <=> Oleoyl-CoA + NADP+ + 2 H2O (R12048, EC 1.14.19.-). Catalysed by NADPH-dependent stearoyl-CoA 9-desaturase: ambt_04965; stearoyl-CoA 9-desaturase NADPH oxidoreductase: ambt_04970.

Name of this pathway: Fatty acid metabolism - Alteromonas naphthalenivorans
KEGG pathway alt01212
Class: Pathway map

Modules complete in this genome:
  beta-Oxidation, acyl-CoA synthesis (M00086)
  Fatty acid biosynthesis, initiation (M00082)
  Fatty acid biosynthesis, elongation (M00083)
  beta-Oxidation (M00087)
